Nucleotide salvage pathway in Staphylococcus aureus M1256
Subsystem of AGORA2 Staphylococcus aureus M1256, a genome-scale metabolic model of Staphylococcus aureus M1256, version 2.01. It holds 3 reactions and 3 genes.

reaction | equation | compartment | EC | gene rule | PMID
Adenine Phosphoribosyltransferase | Adenine + 5-Phospho-alpha-D-ribose 1-diphosphate => AMP + Diphosphate | cytosol | 2.4.2.7, 2.4.2.8 | WWG_RS11600 | -
5-Inosinate phosphoribohydrolase | H2O + IMP <=> Hypoxanthine + alpha-D-Ribose 5-phosphate | cytosol | - | - | -
uracil phosphoribosyltransferase | 5-Phospho-alpha-D-ribose 1-diphosphate + uracil => Diphosphate + UMP | cytosol | 2.4.2.9 | WWG_RS13825 and (WWG_RS09025 or WWG_RS13825) | -

Genes: WWG_RS11600, WWG_RS13825, WWG_RS09025